AGORA2 Enterococcus faecium 9830512 2: genome-scale metabolic model of Enterococcus faecium 9830512 2 (version 2.01)
AGORA2 reconstructs the metabolism of human-associated microbes: drafts from KBase/ModelSEED refined with the DEMETER pipeline (Heinken et al. 2023, PMID 36658342).

The model has 1064 reactions, 936 metabolites and 718 genes. Metabolites by compartment: cytosol 786, extracellular space 150.

Subsystems (reactions, genes):
- Exchange/demand reaction: 163, 115
- Transport, extracellular: 155, 174
- Glycerophospholipid metabolism: 112, 20
- Fatty acid synthesis: 101, 6
- Cell wall biosynthesis: 57, 25
- Nucleotide interconversion: 57, 31
- Glycolysis/gluconeogenesis: 29, 37
- Pentose phosphate pathway: 24, 22
- Pyrimidine synthesis: 22, 16
- Ubiquinone and other terpenoid-quinone biosynthesis: 19, 2
- Pyruvate metabolism: 18, 19
- Peptide metabolism: 18, 3
- Methionine and cysteine metabolism: 12, 18
- Terpenoid backbone biosynthesis: 12, 5
- Arginine and proline metabolism: 11, 11
- Aminosugar metabolism: 11, 10
- Purine synthesis: 11, 12
- Phenylalanine metabolism: 11, 13
- Folate metabolism: 11, 12
- Starch and sucrose metabolism: 10, 10
- NAD metabolism: 10, 8
- Pentose and glucuronate interconversions: 9, 8
- CoA synthesis: 9, 10
- Fructose and mannose metabolism: 9, 9
- Plant polysaccharide degradation: 8, 4
- Glycine, serine, alanine, and threonine metabolism: 8, 9
- Lysine metabolism: 7, 6
- Purine catabolism: 7, 6
- Valine, leucine, and isoleucine metabolism: 7, 4
- Pyrimidine catabolism: 7, 6
- Citric acid cycle: 7, 6
- Galactose metabolism: 7, 9
- Vitamin B12 metabolism: 6, 0
- Alanine and aspartate metabolism: 6, 8
- Glutamate metabolism: 6, 6
- Reactions with no subsystem: 6, 6
- Tyrosine metabolism: 5, 8
- Glutathione metabolism: 5, 6
- Squalene and cholesterol synthesis: 5, 5
- Thiamine metabolism: 5, 6
- Propanoate metabolism: 4, 4
- Nucleotide salvage pathway: 4, 4
- Drug metabolism: 4, 2
- Cholesterol metabolism: 4, 4
- Vitamin B6 metabolism: 4, 6
- Vitamin B2 metabolism: 4, 7
- Bile acid metabolism: 4, 2
- Inositol phosphate metabolism: 3, 1
- Benzoate degradation: 2, 2
- Butanoate metabolism: 2, 1
- Fatty acid oxidation: 2, 4
- Nucleotide sugar metabolism: 2, 3
- Urea cycle: 2, 1
- Others: 2, 5
- ROS detoxification: 2, 2
- Glyoxylate and dicarboxylate metabolism: 2, 1
- Phosphonate and phosphinate metabolism: 1, 1
- Biotin metabolism: 1, 3
- Heme synthesis: 1, 1
- Heparan sulfate degradation: 1, 2
- tRNA Charging: 1, 1
- Miscellaneous: 1, 0
- Selenoamino acid metabolism: 1, 1
- Biosynthesis of siderophore group nonribosomal peptides: 1, 2
- Aminophosphonate metabolism: 1, 1
- Oxidative phosphorylation: 1, 1
- Lipoate metabolism: 1, 1
- Lipopolysaccharide biosynthesis: 1, 1
- Sulfur metabolism: 1, 2
- Unassigned: 1, 3